A KEGG organism pathway
Organism: Nocardioides renjunii (Prokaryotes > Bacteria > Actinomycetota > Nocardioides)
The steps and any description are KEGG's general ones. This genome's genes are matched to them by orthology.
Only part of this genome's gene assignments is listed here. (part 3 of 4)

[Further reactions]
Precorrin 2 <=> Precorrin 3A. S-Adenosyl-L-methionine + Precorrin 2 <=> S-Adenosyl-L-homocysteine + Precorrin 3A + H+ (R03948, EC 2.1.1.130). Catalysed by precorrin-2 C20-methyltransferase / precorrin-3B C17-methyltransferase: SHK17_19025.
Precorrin 3B <=> Precorrin 4. S-Adenosyl-L-methionine + Precorrin 3B <=> S-Adenosyl-L-homocysteine + Precorrin 4 (R05180, EC 2.1.1.131). Catalysed by precorrin-2 C20-methyltransferase / precorrin-3B C17-methyltransferase: SHK17_19025.
Precorrin 5 <=> Precorrin 6X. Precorrin 6X + Acetate + S-Adenosyl-L-homocysteine <=> Precorrin 5 + S-Adenosyl-L-methionine + H2O (R05219, EC 2.1.1.152). Catalysed by precorrin-6A synthase: cobF (SHK17_18985).
Precorrin 6Y <=> Precorrin 8X. 2 S-Adenosyl-L-methionine + Precorrin 6Y <=> 2 S-Adenosyl-L-homocysteine + Precorrin 8X + CO2 (R05149, EC 2.1.1.132). Catalysed by precorrin-6B C5,15-methyltransferase / cobalt-precorrin-6B C5,C15-methyltransferase: cbiE.
Hydrogenobyrinate a,c diamide <=> Cob(II)yrinate a,c diamide. Hydrogenobyrinate a,c diamide + Cobalt ion + ATP + H2O <=> Cob(II)yrinate a,c diamide + Orthophosphate + ADP + H+ (R05227, EC 6.6.1.2). Catalysed by cobaltochelatase CobN: cobN (SHK17_18990).
Glycine <=> L-Serine. 5,10-Methylenetetrahydrofolate + Glycine + H2O <=> Tetrahydrofolate + L-Serine (R00945, EC 2.1.2.1). Catalysed by glycine hydroxymethyltransferase: SHK17_08885.
L-Serine <=> Hydroxypyruvate. L-Serine + Glyoxylate <=> Hydroxypyruvate + Glycine (R00588, EC 2.6.1.45). Catalysed by alanine-glyoxylate transaminase / serine-glyoxylate transaminase / serine-pyruvate transaminase: SHK17_14060.
Glyoxylate + L-Glutamate <=> 2-Oxoglutarate + Glycine. Glycine + 2-Oxoglutarate <=> Glyoxylate + L-Glutamate (R00372, EC 2.6.1.44). Catalysed by alanine-glyoxylate transaminase / serine-glyoxylate transaminase / serine-pyruvate transaminase: SHK17_14060.
Glyoxylate <=> Glycine. L-Alanine + Glyoxylate <=> Pyruvate + Glycine (R00369, EC 2.6.1.44). Catalysed by alanine-glyoxylate transaminase / serine-glyoxylate transaminase / serine-pyruvate transaminase: SHK17_14060.
3-Ketoglutaryl-[acp] methyl ester <=> 3-Hydroxyglutaryl-[acp] methyl ester. 3-Ketoglutaryl-[acp] methyl ester + NADPH + H+ <=> 3-Hydroxyglutaryl-[acp] methyl ester + NADP+ (R10116, EC 1.1.1.100). Catalysed by 3-oxoacyl-[acyl-carrier protein] reductase: fabG.
3-Ketopimeloyl-[acp] methyl ester <=> 3-Hydroxypimeloyl-[acp] methyl ester. 3-Ketopimeloyl-[acp] methyl ester + NADPH + H+ <=> 3-Hydroxypimeloyl-[acp] methyl ester + NADP+ (R10120, EC 1.1.1.100). Catalysed by 3-oxoacyl-[acyl-carrier protein] reductase: fabG.
Guanosine <=> alpha-D-Ribose 1-phosphate. Guanosine + Orthophosphate <=> Guanine + alpha-D-Ribose 1-phosphate (R02147, EC 2.4.2.1). Catalysed by purine-nucleoside phosphorylase: deoD (SHK17_05895).
GTP <=> 2,5-Diamino-6-(5-phospho-D-ribosylamino)pyrimidin-4(3H)-one. GTP + 4 H2O <=> Formate + 2,5-Diamino-6-(5-phospho-D-ribosylamino)pyrimidin-4(3H)-one + 2 Orthophosphate (R00425, EC 3.5.4.25). Catalysed by 3,4-dihydroxy 2-butanone 4-phosphate synthase / GTP cyclohydrolase II: SHK17_11535.
2,5-Diamino-6-(5-phospho-D-ribosylamino)pyrimidin-4(3H)-one <=> 5-Amino-6-(5'-phosphoribosylamino)uracil. 2,5-Diamino-6-(5-phospho-D-ribosylamino)pyrimidin-4(3H)-one + H2O <=> 5-Amino-6-(5'-phosphoribosylamino)uracil + Ammonia (R03459, EC 3.5.4.26). Catalysed by diaminohydroxyphosphoribosylaminopyrimidine deaminase / 5-amino-6-(5-phosphoribosylamino)uracil reductase: ribD (SHK17_11550).
5-Amino-6-(5'-phosphoribosylamino)uracil <=> 5-Amino-6-(5'-phospho-D-ribitylamino)uracil. 5-Amino-6-(5'-phospho-D-ribitylamino)uracil + NADP+ <=> 5-Amino-6-(5'-phosphoribosylamino)uracil + NADPH + H+ (R03458, EC 1.1.1.193). Catalysed by diaminohydroxyphosphoribosylaminopyrimidine deaminase / 5-amino-6-(5-phosphoribosylamino)uracil reductase: ribD.
D-Ribulose 5-phosphate <=> L-3,4-Dihydroxybutan-2-one 4-phosphate. D-Ribulose 5-phosphate <=> L-3,4-Dihydroxybutan-2-one 4-phosphate + Formate (R07281, EC 4.1.99.12). Catalysed by 3,4-dihydroxy 2-butanone 4-phosphate synthase / GTP cyclohydrolase II: SHK17_11535.
5-Amino-6-(1-D-ribitylamino)uracil + L-3,4-Dihydroxybutan-2-one 4-phosphate <=> 6,7-Dimethyl-8-(D-ribityl)lumazine. 5-Amino-6-(1-D-ribitylamino)uracil + L-3,4-Dihydroxybutan-2-one 4-phosphate <=> 6,7-Dimethyl-8-(D-ribityl)lumazine + 2 H2O + Orthophosphate (R04457, EC 2.5.1.78). Catalysed by 6,7-dimethyl-8-ribityllumazine synthase: ribH (SHK17_11530).
D-Xylulose <=> D-Xylulose 5-phosphate. ATP + D-Xylulose <=> ADP + D-Xylulose 5-phosphate (R01639, EC 2.7.1.17). Catalysed by xylulokinase: xylB (SHK17_04580).
L-Homoserine <=> O-Phospho-L-homoserine. ATP + L-Homoserine <=> ADP + O-Phospho-L-homoserine (R01771, EC 2.7.1.39). Catalysed by homoserine kinase: thrB (SHK17_06705).
L-Homocysteine <=> L-Methionine. 5-Methyltetrahydrofolate + L-Homocysteine <=> Tetrahydrofolate + L-Methionine (R00946, EC 2.1.1.13). Catalysed by 5-methyltetrahydrofolate--homocysteine methyltransferase: metH (SHK17_09855).
Cob(II)yrinate a,c diamide <=> Adenosyl cobyrinate a,c diamide. 2 ATP + 2 Cob(II)yrinate a,c diamide + [Reduced NADPH---hemoprotein reductase] <=> 2 Triphosphate + 2 Adenosyl cobyrinate a,c diamide + [Oxidized NADPH---hemoprotein reductase] (R12184, EC 2.5.1.17). Catalysed by cob(I)alamin adenosyltransferase: cobO (SHK17_19145).
Adenosyl cobinamide <=> Adenosyl cobinamide phosphate. Adenosyl cobinamide + ATP <=> Adenosyl cobinamide phosphate + ADP (R05221, EC 2.7.1.156). Catalysed by adenosylcobinamide kinase / adenosylcobinamide-phosphate guanylyltransferase: cobU (SHK17_07945).
Adenosyl cobinamide <=> Adenosyl cobinamide phosphate. Adenosyl cobinamide + GTP <=> Adenosyl cobinamide phosphate + GDP (R06558, EC 2.7.1.156). Catalysed by adenosylcobinamide kinase / adenosylcobinamide-phosphate guanylyltransferase: cobU.
Adenosyl cobinamide phosphate <=> Adenosine-GDP-cobinamide. Adenosyl cobinamide phosphate + GTP <=> Adenosine-GDP-cobinamide + Diphosphate (R05222, EC 2.7.7.62). Catalysed by adenosylcobinamide kinase / adenosylcobinamide-phosphate guanylyltransferase: cobU.
Dimethylbenzimidazole <=> N1-(5-Phospho-alpha-D-ribosyl)-5,6-dimethylbenzimidazole. Nicotinate D-ribonucleotide + Dimethylbenzimidazole <=> Nicotinate + N1-(5-Phospho-alpha-D-ribosyl)-5,6-dimethylbenzimidazole + H+ (R04148, EC 2.4.2.21). Catalysed by nicotinate-nucleotide--dimethylbenzimidazole phosphoribosyltransferase: cobT (SHK17_07960).
trans-Cinnamate <=> cis-3-(3-Carboxyethenyl)-3,5-cyclohexadiene-1,2-diol. trans-Cinnamate + Oxygen + NADH + H+ <=> cis-3-(3-Carboxyethenyl)-3,5-cyclohexadiene-1,2-diol + NAD+ (R06783, EC 1.14.12.19). Catalysed by 3-phenylpropionate/trans-cinnamate dioxygenase ferredoxin component: SHK17_11985.
Phenylacetic acid <=> Phenylacetyl-CoA. ATP + Phenylacetic acid + CoA <=> AMP + Diphosphate + Phenylacetyl-CoA (R02539, EC 6.2.1.30). Catalysed by phenylacetate-CoA ligase: paaK (SHK17_06325).
Phenylacetyl-CoA <=> 2-(1,2-Epoxy-1,2-dihydrophenyl)acetyl-CoA. Phenylacetyl-CoA + Oxygen + NADPH + H+ <=> 2-(1,2-Epoxy-1,2-dihydrophenyl)acetyl-CoA + H2O + NADP+ (R09838, EC 1.14.13.149). Catalysed by ring-1,2-phenylacetyl-CoA epoxidase subunit PaaA: paaA (SHK17_06290); ring-1,2-phenylacetyl-CoA epoxidase subunit PaaB: paaB (SHK17_06295); ring-1,2-phenylacetyl-CoA epoxidase subunit PaaC: paaC (SHK17_06300); ring-1,2-phenylacetyl-CoA epoxidase subunit PaaD: paaD (SHK17_06305); ring-1,2-phenylacetyl-CoA epoxidase subunit PaaE: paaE (SHK17_06310).
2-Oxepin-2(3H)-ylideneacetyl-CoA <=> 3-Oxo-5,6-dehydrosuberyl-CoA semialdehyde. 2-Oxepin-2(3H)-ylideneacetyl-CoA + H2O <=> 3-Oxo-5,6-dehydrosuberyl-CoA semialdehyde (R09836, EC 3.3.2.12). Catalysed by oxepin-CoA hydrolase / 3-oxo-5,6-dehydrosuberyl-CoA semialdehyde dehydrogenase: paaZ (SHK17_06285).
3-Oxo-5,6-dehydrosuberyl-CoA semialdehyde <=> 3-Oxo-5,6-dehydrosuberyl-CoA. 3-Oxo-5,6-dehydrosuberyl-CoA semialdehyde + NADP+ + H2O <=> 3-Oxo-5,6-dehydrosuberyl-CoA + NADPH + H+ (R09820, EC 1.2.1.91). Catalysed by oxepin-CoA hydrolase / 3-oxo-5,6-dehydrosuberyl-CoA semialdehyde dehydrogenase: paaZ.
5-Carboxy-2-pentenoyl-CoA <=> (3S)-3-Hydroxyadipyl-CoA. 5-Carboxy-2-pentenoyl-CoA + H2O <=> (3S)-3-Hydroxyadipyl-CoA (R06942, EC 4.2.1.17). Catalysed by 3-hydroxyacyl-CoA dehydrogenase / enoyl-CoA hydratase / 3-hydroxybutyryl-CoA epimerase: SHK17_20180.
(3S)-3-Hydroxyadipyl-CoA <=> 3-Oxoadipyl-CoA. (3S)-3-Hydroxyadipyl-CoA + NAD+ <=> 3-Oxoadipyl-CoA + NADH + H+ (R06941, EC 1.1.1.35). Catalysed by 3-hydroxyacyl-CoA dehydrogenase / enoyl-CoA hydratase / 3-hydroxybutyryl-CoA epimerase: SHK17_20180.
L-Tryptophan <=> L-Formylkynurenine. L-Tryptophan + Oxygen <=> L-Formylkynurenine (R00678, EC 1.13.11.11). Catalysed by tryptophan 2,3-dioxygenase: SHK17_12300.
3-Hydroxy-L-kynurenine <=> 3-Hydroxyanthranilate. 3-Hydroxy-L-kynurenine + H2O <=> 3-Hydroxyanthranilate + L-Alanine (R02668, EC 3.7.1.3). Catalysed by kynureninase: kynU (SHK17_14565).
(Z)-But-2-ene-1,2,3-tricarboxylate <=> (2S,3R)-3-Hydroxybutane-1,2,3-tricarboxylate. (2S,3R)-3-Hydroxybutane-1,2,3-tricarboxylate <=> (Z)-But-2-ene-1,2,3-tricarboxylate + H2O (R04425, EC 4.2.1.99). Catalysed by aconitate hydratase A / 2-methylisocitrate dehydratase: SHK17_09545.
4-Methyl-2-oxopentanoate + Thiamin diphosphate <=> 3-Methyl-1-hydroxybutyl-ThPP + CO2 (R07601, EC 1.2.4.4). Catalysed by 2-oxoisovalerate dehydrogenase E1 component subunit alpha: pdhA (SHK17_19885); 2-oxoisovalerate dehydrogenase E1 component subunit beta: SHK17_19880.
3-Methyl-1-hydroxybutyl-ThPP + Enzyme N6-(lipoyl)lysine <=> [Dihydrolipoyllysine-residue (2-methylpropanoyl)transferase] S-(3-methylbutanoyl)dihydrolipoyllysine + Thiamin diphosphate (R07602, EC 1.2.4.4). Catalysed by 2-oxoisovalerate dehydrogenase E1 component subunit alpha: pdhA; 2-oxoisovalerate dehydrogenase E1 component subunit beta: SHK17_19880.
[Dihydrolipoyllysine-residue (2-methylpropanoyl)transferase] S-(3-methylbutanoyl)dihydrolipoyllysine <=> 3-Methylbutanoyl-CoA + Enzyme N6-(dihydrolipoyl)lysine. 3-Methylbutanoyl-CoA + Enzyme N6-(dihydrolipoyl)lysine <=> CoA + [Dihydrolipoyllysine-residue (2-methylpropanoyl)transferase] S-(3-methylbutanoyl)dihydrolipoyllysine (R04097, EC 2.3.1.168). Catalysed by 2-oxoisovalerate dehydrogenase E2 component (dihydrolipoyl transacylase): SHK17_19875.
3-Methylcrotonyl-CoA <=> 3-Methylglutaconyl-CoA. ATP + 3-Methylcrotonyl-CoA + HCO3- <=> ADP + Orthophosphate + 3-Methylglutaconyl-CoA (R04138, EC 6.4.1.4). Catalysed by 3-methylcrotonyl-CoA carboxylase alpha subunit: SHK17_00480.
(6Z,9Z,12Z,15Z,18Z,21Z)-Tetracosahexaenoyl-CoA => (2E,6Z,9Z,12Z,15Z,18Z,21Z)-Tetracosaheptaenoyl-CoA. (6Z,9Z,12Z,15Z,18Z,21Z)-Tetracosahexaenoyl-CoA + Oxygen <=> (2E,6Z,9Z,12Z,15Z,18Z,21Z)-Tetracosaheptaenoyl-CoA + Hydrogen peroxide (R07934, EC 1.3.3.6). Catalysed by acyl-CoA oxidase: SHK17_02290.
(6Z,9Z,12Z,15Z,18Z)-Tetracosapentaenoyl-CoA => (2E,6Z,9Z,12Z,15Z,18Z)-Tetracosahexaenoyl-CoA. (6Z,9Z,12Z,15Z,18Z)-Tetracosapentaenoyl-CoA + Oxygen <=> (2E,6Z,9Z,12Z,15Z,18Z)-Tetracosahexaenoyl-CoA + Hydrogen peroxide (R07950, EC 1.3.3.6). Catalysed by acyl-CoA oxidase: SHK17_02290.
Indoleglycerol phosphate <=> Indole. Indoleglycerol phosphate <=> Indole + D-Glyceraldehyde 3-phosphate (R02340, EC 4.2.1.20). Catalysed by tryptophan synthase alpha chain: trpA; tryptophan synthase beta chain: trpB.
2-Dehydro-3-deoxy-D-arabino-heptonate 7-phosphate <=> 3-Dehydroquinate. 2-Dehydro-3-deoxy-D-arabino-heptonate 7-phosphate <=> 3-Dehydroquinate + Orthophosphate (R03083, EC 4.2.3.4). Catalysed by 3-dehydroquinate synthase: aroB (SHK17_12475).
Shikimate 3-phosphate <=> 5-O-(1-Carboxyvinyl)-3-phosphoshikimate. Phosphoenolpyruvate + Shikimate 3-phosphate <=> Orthophosphate + 5-O-(1-Carboxyvinyl)-3-phosphoshikimate (R03460, EC 2.5.1.19). Catalysed by 3-phosphoshikimate 1-carboxyvinyltransferase: aroA (SHK17_06485).
5-O-(1-Carboxyvinyl)-3-phosphoshikimate <=> Chorismate. 5-O-(1-Carboxyvinyl)-3-phosphoshikimate <=> Chorismate + Orthophosphate (R01714, EC 4.2.3.5). Catalysed by chorismate synthase: aroC (SHK17_12485).
Acetyl phosphate <=> Acetyl-CoA. Acetyl-CoA + Orthophosphate <=> CoA + Acetyl phosphate (R00230, EC 2.3.1.8). Catalysed by phosphate acetyltransferase: pta (SHK17_08335).
Acetate <=> Acetyl-CoA. ATP + Acetate + CoA <=> AMP + Diphosphate + Acetyl-CoA (R00235, EC 6.2.1.1). Catalysed by acetyl-CoA synthetase: acs (SHK17_01485).
2-Oxo-3-hydroxy-4-phosphobutanoate <=> O-Phospho-4-hydroxy-L-threonine. O-Phospho-4-hydroxy-L-threonine + 2-Oxoglutarate <=> 2-Oxo-3-hydroxy-4-phosphobutanoate + L-Glutamate (R05085, EC 2.6.1.52). Catalysed by phosphoserine aminotransferase: serC.
Pyridoxine phosphate <=> Pyridoxal phosphate. Pyridoxine phosphate + Oxygen <=> Hydrogen peroxide + Pyridoxal phosphate (R00278, EC 1.4.3.5). Catalysed by pyridoxamine 5'-phosphate oxidase: pdxH (SHK17_17945).
Adenosine <=> Inosine. Adenosine + H2O <=> Inosine + Ammonia (R01560, EC 3.5.4.4). Catalysed by adenosine deaminase: SHK17_03135.
Inosine <=> Hypoxanthine. Inosine + Orthophosphate <=> Hypoxanthine + alpha-D-Ribose 1-phosphate (R01863, EC 2.4.2.1). Catalysed by purine-nucleoside phosphorylase: deoD.
Hypoxanthine <=> Xanthine. Hypoxanthine + NAD+ + H2O <=> Xanthine + NADH + H+ (R01768, EC 1.17.1.4). Catalysed by xanthine dehydrogenase YagS FAD-binding subunit: SHK17_08265.
Xanthine <=> Urate. Xanthine + NAD+ + H2O <=> Urate + NADH + H+ (R02103, EC 1.17.1.4). Catalysed by xanthine dehydrogenase YagS FAD-binding subunit: SHK17_08265.
Thiamin monophosphate <=> Thiamine. Thiamin monophosphate + H2O <=> Thiamine + Orthophosphate (R02135, EC 3.1.3.100). Catalysed by ribosome biogenesis GTPase / thiamine phosphate phosphatase: rsgA (SHK17_06480).
L-Glutamine <=> Carbamoyl phosphate. 2 ATP + L-Glutamine + HCO3- + H2O <=> 2 ADP + Orthophosphate + L-Glutamate + Carbamoyl phosphate (R00575, EC 6.3.5.5). Catalysed by carbamoyl-phosphate synthase large subunit: carB (SHK17_09690); carbamoyl-phosphate synthase small subunit: carA (SHK17_09685).
N-Carbamoyl-L-aspartate <=> (S)-Dihydroorotate. (S)-Dihydroorotate + H2O <=> N-Carbamoyl-L-aspartate (R01993, EC 3.5.2.3). Catalysed by dihydroorotase: SHK17_09655.
Orotate + 5-Phospho-alpha-D-ribose 1-diphosphate <=> Orotidine 5'-phosphate. Orotidine 5'-phosphate + Diphosphate <=> Orotate + 5-Phospho-alpha-D-ribose 1-diphosphate (R01870, EC 2.4.2.10). Catalysed by orotate phosphoribosyltransferase: pyrE (SHK17_18800).
Orotidine 5'-phosphate <=> UMP. Orotidine 5'-phosphate <=> UMP + CO2 (R00965, EC 4.1.1.23). Catalysed by orotidine-5'-phosphate decarboxylase: pyrF (SHK17_09710).
(2R)-3-Sulfolactate <=> 3-Sulfopyruvate. (2R)-3-Sulfolactate + NAD+ <=> 3-Sulfopyruvate + NADH + H+ (R07136, EC 1.1.1.37). Catalysed by malate dehydrogenase: SHK17_04820.
3-(4-Hydroxyphenyl)pyruvate <=> Homogentisate. 3-(4-Hydroxyphenyl)pyruvate + Oxygen <=> Homogentisate + CO2 (R02521, EC 1.13.11.27). Catalysed by 4-hydroxyphenylpyruvate dioxygenase: hppD (SHK17_15435).
4-Fumarylacetoacetate <=> Acetoacetate + Fumarate. Acetoacetate + Fumarate <=> 4-Fumarylacetoacetate + H2O (R01364, EC 3.7.1.2). Catalysed by fumarylacetoacetase: fahA (SHK17_03040).
Propanoyl-CoA <=> Propenoyl-CoA. Propanoyl-CoA + Oxygen <=> Propenoyl-CoA + Hydrogen peroxide (R12356, EC 1.3.3.6). Catalysed by acyl-CoA oxidase: SHK17_02290.
3-Oxopropanoate <=> Acetyl-CoA. 3-Oxopropanoate + CoA + NAD+ <=> Acetyl-CoA + CO2 + NADH + H+ (R00705, EC 1.2.1.18, 1.2.1.27). Catalysed by malonate-semialdehyde dehydrogenase (acetylating) / methylmalonate-semialdehyde dehydrogenase: SHK17_00730.
3-Oxopropanoate <=> Acetyl-CoA. 3-Oxopropanoate + CoA + NADP+ <=> Acetyl-CoA + CO2 + NADPH + H+ (R00706, EC 1.2.1.18). Catalysed by malonate-semialdehyde dehydrogenase (acetylating) / methylmalonate-semialdehyde dehydrogenase: SHK17_00730.
O-Phospho-L-homoserine <=> L-Threonine. O-Phospho-L-homoserine + H2O <=> L-Threonine + Orthophosphate (R01466, EC 4.2.3.1). Catalysed by threonine synthase: thrC (SHK17_03595), thrC (SHK17_06700).
L-Glutamate + L-Cysteine <=> gamma-L-Glutamyl-L-cysteine. ATP + L-Glutamate + L-Cysteine <=> ADP + Orthophosphate + gamma-L-Glutamyl-L-cysteine (R00894, EC 6.3.2.2). Catalysed by glutamate---cysteine ligase / carboxylate-amine ligase: SHK17_06215.
Glycolipid 4 <=> Glycolipid 5. UDP-alpha-D-galactofuranose + Glycolipid 4 <=> UDP + Glycolipid 5 (R12080, EC 2.4.1.288). Catalysed by galactofuranosylgalactofuranosylrhamnosyl-N-acetylglucosaminyl-diphospho-decaprenol beta-1,5/1,6-galactofuranosyltransferase: SHK17_05385.
Agmatine <=> Putrescine. Agmatine + H2O <=> Putrescine + Urea (R01157, EC 3.5.3.11). Catalysed by agmatinase: speB (SHK17_01065).
L-Glutamate <=> L-Glutamyl 5-phosphate. ATP + L-Glutamate <=> ADP + L-Glutamyl 5-phosphate (R00239, EC 2.7.2.11). Catalysed by glutamate 5-kinase: proB (SHK17_14745).
Sulfate <=> Adenylyl sulfate. ATP + Sulfate <=> Diphosphate + Adenylyl sulfate (R00529, EC 2.7.7.4). Catalysed by sulfate adenylyltransferase subunit 1: cysN (SHK17_18295); sulfate adenylyltransferase subunit 2: cysD (SHK17_18290); sulfate adenylyltransferase: cysC (SHK17_18260).
UDP-2-acetamido-2,6-dideoxy-beta-L-talose <=> UDP-N-acetyl-beta-L-fucosamine (R10676, EC 5.1.3.28). Catalysed by UDP-N-acetyl-L-fucosamine synthase: wecB (SHK17_19995).
dTDP-4-oxo-6-deoxy-D-glucose <=> dTDP-4-amino-4,6-dideoxy-D-galactose. dTDP-4-amino-4,6-dideoxy-D-galactose + 2-Oxoglutarate <=> dTDP-4-oxo-6-deoxy-D-glucose + L-Glutamate (R04438, EC 2.6.1.59). Catalysed by dTDP-4-amino-4,6-dideoxygalactose transaminase: rffA (SHK17_15290).
Chorismate <=> Prephenate (R01715, EC 5.4.99.5). Catalysed by chorismate mutase: aroH (SHK17_11235).
4-Aminobutanoate <=> Succinate semialdehyde. 4-Aminobutanoate + 2-Oxoglutarate <=> Succinate semialdehyde + L-Glutamate (R01648, EC 2.6.1.19). Catalysed by 4-aminobutyrate aminotransferase / (S)-3-amino-2-methylpropionate transaminase / 5-aminovalerate transaminase: gabT.
alpha-D-Glucose 6-phosphate <=> D-Glucose 1-phosphate. D-Glucose 1-phosphate <=> alpha-D-Glucose 6-phosphate (R00959, EC 5.4.2.2). Catalysed by phosphoglucomutase: pgm.
L-Ornithine <=> D-Ornithine (R00672, EC 5.1.1.10). Catalysed by amino-acid racemase: SHK17_08960.
L-Glutamate 5-semialdehyde <=> L-Glutamate. L-Glutamate 5-semialdehyde + NADP+ + H2O <=> L-Glutamate + NADPH + H+ (R13148, EC 1.2.1.88). Catalysed by 1-pyrroline-5-carboxylate dehydrogenase: pruA (SHK17_15750).
Choline <=> Betaine aldehyde. Choline + Acceptor <=> Betaine aldehyde + Reduced acceptor (R01025, EC 1.1.99.1). Catalysed by choline dehydrogenase: betA (SHK17_03310).
Ubiquinone + NADH + H+ => Ubiquinol + NAD+. Ubiquinone + NADH + H+ + 4 H+ <=> Ubiquinol + NAD+ + 4 H+ (R11945, EC 7.1.1.2). Catalysed by NADH-quinone oxidoreductase subunit E: nuoE (SHK17_02840); NADH-quinone oxidoreductase subunit F: nuoF (SHK17_02845); NADH-quinone oxidoreductase subunit G: SHK17_02850; NADH-quinone oxidoreductase subunit H: nuoH (SHK17_02855); NADH-quinone oxidoreductase subunit I: nuoI (SHK17_02860); NADH-quinone oxidoreductase subunit K: nuoK (SHK17_02870); NADH-quinone oxidoreductase subunit L: nuoL (SHK17_02875); NADH-quinone oxidoreductase subunit N: nuoN (SHK17_02885).
D-Ribose 5-phosphate + D-Glyceraldehyde 3-phosphate + L-Glutamine <=> Pyridoxal phosphate. D-Ribose 5-phosphate + D-Glyceraldehyde 3-phosphate + L-Glutamine <=> Pyridoxal phosphate + L-Glutamate + 3 H2O + Orthophosphate (R10089, EC 4.3.3.6). Catalysed by pyridoxal 5'-phosphate synthase pdxS subunit: pdxS (SHK17_12620); pyridoxal 5'-phosphate synthase pdxT subunit: pdxT (SHK17_12610).
2-Oxoadipate <=> Glutaryl-CoA. 2-Oxoadipate + CoA + NAD+ <=> Glutaryl-CoA + CO2 + NADH + H+ (R01933, EC 1.2.1.-). Catalysed by dihydrolipoyl dehydrogenase: lpdA.
4,4'-Diaponeurosporenic acid <=> Glucosyl-4,4'-diaponeurosporenoate (R07655, EC 2.4.1.-). Catalysed by 4,4'-diaponeurosporenoate glycosyltransferase: SHK17_12780.
Glucosyl-4,4'-diaponeurosporenoate <=> Staphyloxanthin (R07656, EC 2.3.1.-). Catalysed by glycosyl-4,4'-diaponeurosporenoate acyltransferase: SHK17_12785.
3-Oxostearoyl-[acp] <=> (3R)-3-Hydroxyoctadecanoyl-[acyl-carrier protein]. 3-Oxostearoyl-[acp] + NADPH + H+ <=> (3R)-3-Hydroxyoctadecanoyl-[acyl-carrier protein] + NADP+ (R07763, EC 1.1.1.100). Catalysed by 3-oxoacyl-[acyl-carrier protein] reductase: fabG.
Acetoacetyl-CoA <=> Acetoacetate. Succinyl-CoA + Acetoacetate <=> Succinate + Acetoacetyl-CoA (R00410, EC 2.8.3.5). Catalysed by 3-oxoacid CoA-transferase subunit A: SHK17_01320.
(S)-3-Hydroxybutanoyl-CoA <=> (R)-3-Hydroxybutanoyl-CoA (R03276, EC 5.1.2.3). Catalysed by 3-hydroxyacyl-CoA dehydrogenase / enoyl-CoA hydratase / 3-hydroxybutyryl-CoA epimerase: SHK17_20180.
Butanoyl-CoA <=> Crotonoyl-CoA. Butanoyl-CoA + NADP+ <=> Crotonoyl-CoA + NADPH + H+ (R09738, EC 1.3.1.86). Catalysed by crotonyl-CoA reductase: ccrA (SHK17_06895).
3-Oxopropanoate <=> beta-Alanine. beta-Alanine + 2-Oxoglutarate <=> 3-Oxopropanoate + L-Glutamate (R00908, EC 2.6.1.19). Catalysed by 4-aminobutyrate aminotransferase / (S)-3-amino-2-methylpropionate transaminase / 5-aminovalerate transaminase: gabT.
Propanoyl-CoA <=> Propanoyl phosphate. Propanoyl-CoA + Orthophosphate <=> Propanoyl phosphate + CoA (R00921, EC 2.3.1.8). Catalysed by phosphate acetyltransferase: pta.
Propanoyl-CoA <=> Enzyme N6-(S-propyldihydrolipoyl)lysine. Propanoyl-CoA + Enzyme N6-(dihydrolipoyl)lysine <=> CoA + Enzyme N6-(S-propyldihydrolipoyl)lysine (R10998, EC 2.3.1.168). Catalysed by 2-oxoisovalerate dehydrogenase E2 component (dihydrolipoyl transacylase): SHK17_19875.
L-Glutamate <=> L-Glutamine. L-Glutamine + H2O <=> L-Glutamate + Ammonia (R00256, EC 3.5.1.2, 6.3.5.5). Catalysed by carbamoyl-phosphate synthase large subunit: carB; carbamoyl-phosphate synthase small subunit: carA; phosphoribosylformylglycinamidine synthase subunit PurQ / glutaminase: purQ.
L-Glutamate <=> D-Glutamate (R00260, EC 5.1.1.3). Catalysed by glutamate racemase: murI (SHK17_15270).
2-Oxoglutarate <=> L-Glutamate. 2 L-Glutamate + NADP+ <=> L-Glutamine + 2-Oxoglutarate + NADPH + H+ (R00114, EC 1.4.1.13). Catalysed by glutamate synthase (NADPH) large chain: gltB.
L-Glutamate <=> (S)-1-Pyrroline-5-carboxylate. (S)-1-Pyrroline-5-carboxylate + NAD+ + 2 H2O <=> L-Glutamate + NADH + H+ (R00707, EC 1.2.1.88). Catalysed by 1-pyrroline-5-carboxylate dehydrogenase: pruA.
Glycine + 2-Oxoglutarate <=> Glyoxylate + L-Glutamate. Glycine + H2O + Oxygen <=> Glyoxylate + Ammonia + Hydrogen peroxide (R00366, EC 1.4.3.3). Catalysed by D-amino-acid oxidase: SHK17_04235.
L-erythro-4-Hydroxyglutamate <=> L-1-Pyrroline-3-hydroxy-5-carboxylate. L-1-Pyrroline-3-hydroxy-5-carboxylate + NAD+ + 2 H2O <=> L-erythro-4-Hydroxyglutamate + NADH + H+ (R04444, EC 1.2.1.88). Catalysed by 1-pyrroline-5-carboxylate dehydrogenase: pruA.
L-erythro-4-Hydroxyglutamate <=> L-1-Pyrroline-3-hydroxy-5-carboxylate. L-1-Pyrroline-3-hydroxy-5-carboxylate + NADP+ + 2 H2O <=> L-erythro-4-Hydroxyglutamate + NADPH + H+ (R04445, EC 1.2.1.88). Catalysed by 1-pyrroline-5-carboxylate dehydrogenase: pruA.
L-erythro-4-Hydroxyglutamate <=> L-4-Hydroxyglutamate semialdehyde. L-erythro-4-Hydroxyglutamate + NADH + H+ <=> L-4-Hydroxyglutamate semialdehyde + NAD+ + H2O (R05051, EC 1.2.1.88). Catalysed by 1-pyrroline-5-carboxylate dehydrogenase: pruA.
L-Serine + Glyoxylate <=> Glycine + Hydroxypyruvate. L-Serine + Pyruvate <=> Hydroxypyruvate + L-Alanine (R00585, EC 2.6.1.51). Catalysed by alanine-glyoxylate transaminase / serine-glyoxylate transaminase / serine-pyruvate transaminase: SHK17_14060.
Pyridoxine <=> Pyridoxine phosphate. ATP + Pyridoxine <=> ADP + Pyridoxine phosphate (R01909, EC 2.7.1.35). Catalysed by pyridoxine kinase: pdxY (SHK17_03525).
Ammonia <=> Carbamoyl phosphate. ATP + Ammonia + HCO3- <=> ADP + Carbamoyl phosphate + H2O (R00150, EC 2.7.2.2). Catalysed by carbamate kinase: arcC (SHK17_05875).
Acetate <=> Acetyl adenylate. ATP + Acetate <=> Diphosphate + Acetyl adenylate (R00316, EC 6.2.1.1). Catalysed by acetyl-CoA synthetase: acs.
Acetyl adenylate <=> Acetyl-CoA. Acetyl adenylate + CoA <=> AMP + Acetyl-CoA (R00236, EC 6.2.1.1). Catalysed by acetyl-CoA synthetase: acs.
Pyruvate <=> Acetyl-CoA. Pyruvate + CoA + NAD+ <=> Acetyl-CoA + CO2 + NADH + H+ (R00209, EC 1.2.1.104). Catalysed by dihydrolipoyl dehydrogenase: lpdA.
Pyruvate <=> Mercaptopyruvate. Mercaptopyruvate + Thioredoxin <=> Hydrogen sulfide + Pyruvate + Thioredoxin disulfide (R03105, EC 2.8.1.2). Catalysed by thiosulfate/3-mercaptopyruvate sulfurtransferase: SHK17_18315.
L-Cysteine <=> D-Cysteine (R00903, EC 5.1.1.10). Catalysed by amino-acid racemase: SHK17_08960.
Phosphoenolpyruvate <=> Pyruvate. Nucleoside triphosphate + Pyruvate <=> NDP + Phosphoenolpyruvate (R02320, EC 2.7.1.40). Catalysed by pyruvate kinase: pyk.
Phosphoenolpyruvate <=> Enolpyruvoyl-2-diphospho-5'-guanosine. Phosphoenolpyruvate + GTP <=> Enolpyruvoyl-2-diphospho-5'-guanosine + Diphosphate (R12646, EC 2.7.7.105). Catalysed by 2-phospho-L-lactate/phosphoenolpyruvate guanylyltransferase: cofC.
Enolpyruvoyl-2-diphospho-5'-guanosine <=> Dehydro coenzyme F420-0. Enolpyruvoyl-2-diphospho-5'-guanosine + 7,8-Didemethyl-8-hydroxy-5-deazariboflavin <=> GMP + Dehydro coenzyme F420-0 (R12648, EC 2.7.8.28). Catalysed by LPPG:FO 2-phospho-L-lactate transferase: cofD.
Dehydro coenzyme F420-0 <=> Coenzyme F420-0. Coenzyme F420-0 + FMN <=> Dehydro coenzyme F420-0 + Reduced FMN (R12720, EC 1.3.8.17). Catalysed by dehydro coenzyme F420 reductase / coenzyme F420-0:L-glutamate ligase / coenzyme F420-1:gamma-L-glutamate ligase: cofE.
2-Oxoglutarate <=> Succinyl-CoA. 2-Oxoglutarate + CoA + NAD+ <=> Succinyl-CoA + CO2 + NADH + H+ (R08549, EC 1.2.1.105). Catalysed by dihydrolipoyl dehydrogenase: lpdA.
D-Glutamate <=> D-Glutamine. D-Glutamine + H2O <=> D-Glutamate + Ammonia (R01579, EC 3.5.1.2). Catalysed by phosphoribosylformylglycinamidine synthase subunit PurQ / glutaminase: purQ.
L-Glutamine <=> D-Glutamine (R00579, EC 5.1.1.10). Catalysed by amino-acid racemase: SHK17_08960.
2-Methylprop-2-enoyl-CoA <=> (S)-3-Hydroxyisobutyryl-CoA. 2-Methylprop-2-enoyl-CoA + H2O <=> (S)-3-Hydroxyisobutyryl-CoA (R04224, EC 4.2.1.17). Catalysed by 3-hydroxyacyl-CoA dehydrogenase / enoyl-CoA hydratase / 3-hydroxybutyryl-CoA epimerase: SHK17_20180.
(S)-Methylmalonate semialdehyde <=> Propanoyl-CoA. (S)-Methylmalonate semialdehyde + CoA + NAD+ <=> Propanoyl-CoA + CO2 + NADH + H+ (R00935, EC 1.2.1.27). Catalysed by malonate-semialdehyde dehydrogenase (acetylating) / methylmalonate-semialdehyde dehydrogenase: SHK17_00730.
(S)-Methylmalonate semialdehyde <=> L-3-Aminoisobutanoate. L-3-Aminoisobutanoate + 2-Oxoglutarate <=> (S)-Methylmalonate semialdehyde + L-Glutamate (R04188, EC 2.6.1.22). Catalysed by 4-aminobutyrate aminotransferase / (S)-3-amino-2-methylpropionate transaminase / 5-aminovalerate transaminase: gabT.
2-Methylpropanoyl-CoA <=> [Dihydrolipoyllysine-residue (2-methylpropanoyl)transferase] S-(2-methylpropanoyl)dihydrolipoyllysine. 2-Methylpropanoyl-CoA + Enzyme N6-(dihydrolipoyl)lysine <=> CoA + [Dihydrolipoyllysine-residue (2-methylpropanoyl)transferase] S-(2-methylpropanoyl)dihydrolipoyllysine (R02662, EC 2.3.1.168). Catalysed by 2-oxoisovalerate dehydrogenase E2 component (dihydrolipoyl transacylase): SHK17_19875.
Phenylpyruvate <=> 2-Hydroxyphenylacetate. Phenylpyruvate + Oxygen <=> 2-Hydroxyphenylacetate + CO2 (R01372, EC 1.13.11.27). Catalysed by 4-hydroxyphenylpyruvate dioxygenase: hppD.
Maleylpyruvate <=> 3-Fumarylpyruvate (R03868, EC 5.2.1.4). Catalysed by maleylpyruvate isomerase: SHK17_12150.
L-Phenylalanine <=> 2-Phenylacetamide. L-Phenylalanine + Oxygen <=> 2-Phenylacetamide + CO2 (R00698, EC 1.11.1.21). Catalysed by catalase-peroxidase: katG (SHK17_20880).
Mandelonitrile <=> Prunasin. Prunasin + H2O <=> Mandelonitrile + D-Glucose (R02558, EC 3.2.1.21). Catalysed by beta-glucosidase: SHK17_20250, SHK17_20980.
Prunasin <=> Amygdalin. Prunasin + D-Glucose <=> Amygdalin + H2O (R02985, EC 3.2.1.21). Catalysed by beta-glucosidase: SHK17_20250, SHK17_20980.
Quercetin <=> Isoquercitrin. Isoquercitrin + H2O <=> Quercetin + beta-D-Glucose (R13065, EC 3.2.1.21). Catalysed by beta-glucosidase: SHK17_20250, SHK17_20980.
4-Coumaryl alcohol <=> p-Hydroxyphenyl lignin (R04007, EC 1.11.1.21). Catalysed by catalase-peroxidase: katG.
Coniferyl alcohol <=> Guaiacyl lignin (R02596, EC 1.11.1.21). Catalysed by catalase-peroxidase: katG.
Sinapyl alcohol <=> Syringyl lignin (R03919, EC 1.11.1.21). Catalysed by catalase-peroxidase: katG.
Itaconate <=> Itaconyl-CoA. ATP + Itaconate + CoA <=> ADP + Orthophosphate + Itaconyl-CoA (R02404, EC 6.2.1.5). Catalysed by succinyl-CoA synthetase alpha subunit: sucD; succinyl-CoA synthetase beta subunit: sucC.
D-Ribulose 5-phosphate <=> D-Ribulose. ATP + D-Ribulose <=> ADP + D-Ribulose 5-phosphate (R01526, EC 2.7.1.16). Catalysed by L-ribulokinase: araB (SHK17_01885).
GDP <=> GTP. GTP + Pyruvate <=> GDP + Phosphoenolpyruvate (R00430, EC 2.7.1.40). Catalysed by pyruvate kinase: pyk.
Guanine <=> GMP. GMP + Diphosphate <=> Guanine + 5-Phospho-alpha-D-ribose 1-diphosphate (R01229, EC 2.4.2.8). Catalysed by hypoxanthine phosphoribosyltransferase: hpt (SHK17_02355).
Xanthine <=> Xanthosine 5'-phosphate. Xanthosine 5'-phosphate + Diphosphate <=> Xanthine + 5-Phospho-alpha-D-ribose 1-diphosphate (R02142, EC 2.4.2.8). Catalysed by hypoxanthine phosphoribosyltransferase: hpt.
Xanthosine <=> Xanthine. Xanthosine + Orthophosphate <=> Xanthine + alpha-D-Ribose 1-phosphate (R02297, EC 2.4.2.1). Catalysed by purine-nucleoside phosphorylase: deoD.
dGTP <=> dGMP. dGTP + H2O <=> dGMP + Diphosphate (R01855, EC 3.6.1.-). Catalysed by XTP/dITP diphosphohydrolase: rdgB (SHK17_15245).
Deoxyguanosine <=> Guanine. Deoxyguanosine + Orthophosphate <=> Guanine + 2-Deoxy-D-ribose 1-phosphate (R01969, EC 2.4.2.1). Catalysed by purine-nucleoside phosphorylase: deoD.
Tetrahydrofolate <=> 10-Formyltetrahydrofolate. 10-Formyltetrahydrofolate + H2O <=> Formate + Tetrahydrofolate (R00944, EC 3.5.1.10). Catalysed by formyltetrahydrofolate deformylase: purU (SHK17_03295).
Tetrahydrofolate <=> 10-Formyltetrahydrofolate. L-Methionyl-tRNA + 10-Formyltetrahydrofolate <=> Tetrahydrofolate + N-Formylmethionyl-tRNA (R03940, EC 2.1.2.9). Catalysed by methionyl-tRNA formyltransferase: fmt (SHK17_09755).

Name of this pathway: Metabolic pathways - Nocardioides renjunii
KEGG pathway nrn01100
